One subsystem of AGORA2 Clostridioides difficile 050 P50 2011, a genome-scale metabolic model of Clostridioides difficile 050 P50 2011, version 2.01: 14 reactions and 18 genes.

- Formate + NAD+ => CO2 + NADH in the cytosol. Formate Dehydrogenase (EC 1.2.1.2), encoded by HMPREF1123_RS12740 or HMPREF1123_RS11750.
- Formamide <=> hydrogen cyanide + H2O in the cytosol. Formamide hydro-lyase, encoded by HMPREF1123_RS16690 or HMPREF1123_RS16685 or HMPREF1123_RS16400.
- H+ + (S)-lactaldehyde + NADH <=> (S)-propane-1,2-diol + NAD+ in the cytosol. lacaldehyde reductase (S-propane-1,2-diol forming) (EC 1.1.1.77), encoded by WP_003439845.1 or WP_003439845.1.
- 2-phosphonatoglycolate(3-) + H2O => glycolate + phosphate in the cytosol. Phosphoglycolate Phosphatase (EC 3.1.3.18), encoded by WP_003432744.1 or HMPREF1123_RS09470.
- glycolate + O2 => glyoxylate + Hydrogen peroxide in the cytosol. Glycolate oxidase (EC 1.1.3.15), encoded by unknown gene and HMPREF1123_RS02800.
- glyoxylate + H2O + NAD+ => 2 H+ + NADH + oxalate(2-) in the cytosol. Glyoxylate Oxidase, encoded by WP_003430481.1 or HMPREF1123_RS04805.
- CoA + glyoxylate + NADP+ <=> NADPH + oxalyl-CoA in the cytosol. Glyoxylate:NADP+ oxidoreductase (CoA-oxalylating), encoded by WP_004453699.1 or WP_003430540.1.
- glycolate + Ubiquinone-8 => glyoxylate + Ubiquinol-8 in the cytosol. Glycolate oxidase (EC 1.1.3.15), encoded by unknown genes and HMPREF1123_RS02800.
- glycolate + Menaquinone 8 => glyoxylate + Menaquinol 8 in the cytosol. Glycolate oxidase (EC 1.1.3.15), encoded by unknown genes and HMPREF1123_RS02800.
- 2-Demethylmenaquinone 8 + glycolate => 2-Demethylmenaquinol 8 + glyoxylate in the cytosol. Glycolate oxidase (EC 1.1.3.15), encoded by HMPREF1123_RS02800 and unknown genes.
- L-tartrate => H2O + Oxaloacetate in the cytosol. L(+)-tartrate dehydratase (EC 4.2.1.32), encoded by HMPREF1123_RS13500 or HMPREF1123_RS13495.
- 2-Hydroxy-3-oxopropanoate + H+ + NADH => D-glycerate + NAD+ in the cytosol. tartronate semialdehyde reductase irreversible, encoded by (HMPREF1123_RS16105 or WP_009891083.1) or (WP_009891083.1 or HMPREF1123_RS16105).
- ATP + D-glycerate => D-Glycerate 2-phosphate + ADP + H+ in the cytosol. Glycerate Kinase (EC 2.7.1.165, 2.7.1.31), encoded by HMPREF1123_RS03745.
- 2-Hydroxy-3-oxopropanoate + H+ + NADPH <=> D-glycerate + NADP+ in the cytosol. tartronate semialdehyde reductase, NADP (EC 1.1.1.60), encoded by (HMPREF1123_RS16105 or WP_009891083.1) or (HMPREF1123_RS16105 or WP_009891083.1).

Genes: HMPREF1123_RS12740, HMPREF1123_RS11750, HMPREF1123_RS16690, HMPREF1123_RS16685, HMPREF1123_RS16400, WP_003430481.1, HMPREF1123_RS04805, WP_004453699.1, WP_003430540.1, HMPREF1123_RS03745, HMPREF1123_RS02800, WP_003439845.1, WP_003432744.1, HMPREF1123_RS09470, HMPREF1123_RS13500, HMPREF1123_RS13495, HMPREF1123_RS16105, WP_009891083.1

Subsystem: Glyoxylate and dicarboxylate metabolism